One subsystem of iCre1355_mixo (FarukEfe/McMasterU-iGEM-2025-Modelling), a genome-scale metabolic model of Chlamydomonas reinhardtii: 26 reactions and 33 genes.

- Oxidized glutathione + NADH + H+ => 2 Reduced glutathione + NAD+ in the cytosol. glutathione-disulfide reductase (EC 1.8.1.7), encoded by Cre09.g396252.t1.1 or Cre06.g262100.t1.1.
- Oxidized glutathione + NADPH + H+ => 2 Reduced glutathione + NADP+ in the cytosol. glutathione-disulfide reductase (NADP), encoded by Cre09.g396252.t1.1 or Cre06.g262100.t1.1.
- Oxidized glutathione + NADPH + H+ => 2 Reduced glutathione + NADP+ in the chloroplast. glutathione-disulfide reductase (NADP), chloroplast (EC 1.8.1.7), encoded by Cre09.g396252.t1.1 or Cre06.g262100.t1.1.
- Oxidized glutathione + NADPH + H+ => 2 Reduced glutathione + NADP+ in the mitochondria. glutathione-disulfide reductase (NADP), mitochondria, encoded by Cre09.g396252.t1.1 or Cre06.g262100.t1.1.
- Oxidized glutathione + NADH + H+ => 2 Reduced glutathione + NAD+ in the chloroplast. glutathione-disulfide reductase, chloroplast (EC 1.8.1.7), encoded by Cre09.g396252.t1.1 or Cre06.g262100.t1.1.
- Oxidized glutathione + NADH + H+ => 2 Reduced glutathione + NAD+ in the mitochondria. glutathione-disulfide reductase, mitochondria (EC 1.8.1.7), encoded by Cre09.g396252.t1.1 or Cre06.g262100.t1.1.
- 2-Oxoglutarate + L-Aspartate <=> L-Glutamate + Oxaloacetate in the mitochondria. aspartate aminotransferase, mitochondrial, encoded by Cre02.g097900.t1.2 or Cre09.g387726.t1.1 or Cre06.g257950.t1.2 or Cre02.g147302.t1.1.
- 4-Aminobutanoate + 2-Oxoglutarate <=> Succinic semialdehyde + L-Glutamate in the mitochondria. 4-aminobutanoate:2-oxoglutarate aminotransferase, encoded by Cre09.g413750.t1.1.
- L-Glutamate + NAD+ + H2O => 2-Oxoglutarate + Ammonium + NADH + H+ in the mitochondria. glutamate dehydrogenase, mitochondria (EC 1.4.1.2, 1.4.1.3, 1.4.1.4), encoded by Cre05.g232150.t1.2 or Cre09.g388800.t1.2.
- ATP + L-Glutamate + Ammonium => ADP + Phosphate + L-Glutamine + H+ in the mitochondria. glutamate---ammonia ligase, mitochondria (EC 6.3.1.2), no gene assigned.
- L-Glutamate + H+ => 4-Aminobutanoate + CO2 in the cytosol. arginine decarboxylase, encoded by Cre02.g105150.t1.1.
- L-Glutamate + H+ => 4-Aminobutanoate + CO2 in the chloroplast. arginine decarboxylase, chloroplast (EC 4.1.1.15), encoded by Cre02.g105150.t1.1.
- ATP + L-Glutamate + Ammonium => ADP + Phosphate + L-Glutamine + H+ in the cytosol. glutamate---ammonia ligase, cytosol, encoded by Cre03.g146627.t1.1 or Cre02.g113200.t1.1 or Cre03.g207250.t1.2.
- ATP + L-Glutamine + tRNA(Gln) => AMP + Diphosphate + L-Glutaminyl-tRNA(Gln) + H+ in the cytosol. glutamine---tRNA ligase, encoded by Cre14.g614900.t1.2 or Cre14.g614900.t2.1.
- L-Glutaminyl-tRNA(Gln) + H2O => L-Glutamine + tRNA(Gln) in the cytosol. glutamine-tRNA aminoacylhydrolase, encoded by Cre17.g747297.t1.1 or Cre02.g076600.t1.2.
- L-Glutamine + H2O => L-Glutamate + Ammonium in the chloroplast. glutaminase (EC 1.4.1.13, 1.4.7.1, 3.5.1.2), no gene assigned.
- ATP + L-Glutamate + L-Cysteine => ADP + Phosphate + gamma-L-Glutamyl-L-cysteine + H+ in the chloroplast. glutamate---cysteine ligase (EC 6.3.2.2), encoded by Cre02.g077100.t1.2.
- ATP + gamma-L-Glutamyl-L-cysteine + Glycine => ADP + Phosphate + Reduced glutathione + 2 H+ in the chloroplast. glutathione synthase (EC 6.3.2.3), encoded by Cre17.g708800.t1.1.
- ATP + L-Glutamate + Ammonium => ADP + Phosphate + L-Glutamine + H+ in the chloroplast. glutamate---ammonia ligase, chloroplast (EC 6.3.1.2), encoded by Cre12.g530600.t1.1 or Cre12.g530650.t1.1 or Cre12.g530650.t2.1.
- L-Glutamine + 2-Oxoglutarate + 2 Reduced ferredoxin => 2 L-Glutamate + 2 Oxidized ferredoxin + 2 H+ in the chloroplast. glutamate synthase (ferrodoxin dependent) (EC 1.4.7.1), encoded by Cre12.g514050.t1.2 and (Cre16.g658400.t1.2 or Cre17.g700950.t1.2 or Cre03.g183850.t1.2 or Cre06.g306350.t1.2 or Cre07.g334800.t1.2 or Cre07.g334800.t2.1).
- L-Glutamate + NAD+ + H2O => 2-Oxoglutarate + Ammonium + NADH + H+ in the chloroplast. glutamate dehydrogenase (EC 1.4.1.2, 1.4.1.3, 1.4.1.4), no gene assigned.
- L-Glutamine + 2-Oxoglutarate + NADH + H+ => 2 L-Glutamate + NAD+ in the chloroplast. glutamate synthase (NADH) (EC 1.4.1.14), encoded by Cre13.g592200.t1.2.
- L-Glutamate + NADP+ + H2O => 2-Oxoglutarate + Ammonium + NADPH + H+ in the chloroplast. glutamate dehydrogenase [NAD(P)+] (EC 1.4.1.13, 1.4.1.3, 1.4.1.4), no gene assigned.
- L-Glutamine + 5-Phospho-alpha-D-ribose 1-diphosphate + H2O => 5-Phospho-beta-D-ribosylamine + Diphosphate + L-Glutamate + 2 H+ in the chloroplast. 5-phosphoribosylamine:diphosphate phospho-alpha-D-ribosyltransferase, chloroplast (EC 2.4.2.14), encoded by Cre05.g234638.t1.1.
- ATP + L-Glutamate + tRNA(Glu) => AMP + Diphosphate + L-Glutamyl-tRNA(Glu) + H+ in the cytosol. glutamate---tRNA ligase, encoded by Cre07.g313700.t1.1 or Cre11.g467547.t1.1.
- L-Glutamyl-tRNA(Glu) + H2O => L-Glutamate + tRNA(Glu) in the cytosol. glutamate-tRNA aminoacylhydrolase, encoded by Cre17.g747297.t1.1 or Cre02.g076600.t1.2.

Genes: Cre02.g097900.t1.2, Cre09.g387726.t1.1, Cre06.g257950.t1.2, Cre02.g147302.t1.1, Cre09.g413750.t1.1, Cre02.g105150.t1.1, Cre03.g146627.t1.1, Cre02.g113200.t1.1, Cre03.g207250.t1.2, Cre09.g396252.t1.1, Cre06.g262100.t1.1, Cre14.g614900.t1.2, Cre14.g614900.t2.1, Cre12.g514050.t1.2, Cre16.g658400.t1.2, Cre17.g700950.t1.2, Cre03.g183850.t1.2, Cre06.g306350.t1.2, Cre07.g334800.t1.2, Cre07.g334800.t2.1, Cre07.g313700.t1.1, Cre11.g467547.t1.1, Cre05.g234638.t1.1, Cre17.g747297.t1.1, Cre02.g076600.t1.2, Cre05.g232150.t1.2, Cre09.g388800.t1.2, Cre02.g077100.t1.2, Cre17.g708800.t1.1, Cre12.g530600.t1.1, Cre12.g530650.t1.1, Cre12.g530650.t2.1, Cre13.g592200.t1.2

Subsystem: Glutamate metabolism